S89_minglc_871_04-11-2021 (andreas-wagner-uzh/community-assembly-2022): Propanoate metabolism
Organism: an organism or community that the file does not name
3 reactions.
The model file names no subsystems; reactions are grouped by the subsystem or pathway that their identifiers have in BiGG, VMH, KEGG or MetaCyc, so a group may be only a fragment of its pathway.

- NADP + CoA + 3-Oxopropanoate ⇌ NADPH + H+ + Malonyl-CoA in the cytosol. 3-Oxopropanoate:NADP+ oxidoreductase (decarboxylating,, no gene assigned.
- Pyruvate + Malonyl-CoA ⇌ Acetyl-CoA + Oxaloacetate in the cytosol. Malonyl-CoA:pyruvate carboxyltransferase, no gene assigned.
- H2O + Acrylyl-CoA → Lactoyl-CoA in the cytosol. Lactoyl-CoA hydro-lyase, no gene assigned.